A KEGG organism pathway
Organism: Pontibacter sp. SGAir0037 (Prokaryotes > Bacteria > Bacteroidota > Pontibacter)
Genes are placed on KEGG's reference pathway by orthology. The organism may not use every step.
Only part of this genome's gene assignments is listed here.

Reaction sequence 1 (genes listed for only part of it)
1) Sedoheptulose 7-phosphate => D-glycero-beta-D-manno-Heptose 7-phosphate. Reaction R05645.
2) D-glycero-beta-D-manno-Heptose 7-phosphate => D-glycero-beta-D-manno-Heptose 1,7-bisphosphate. ATP + D-glycero-beta-D-manno-Heptose 7-phosphate <=> ADP + D-glycero-beta-D-manno-Heptose 1,7-bisphosphate (R05646, EC 2.7.1.167). Catalysed by D-glycero-beta-D-manno-heptose-7-phosphate kinase: C1N53_01005.
3) D-glycero-beta-D-manno-Heptose 1,7-bisphosphate => D-glycero-beta-D-manno-Heptose 1-phosphate. Reaction R05647.
4) D-glycero-beta-D-manno-Heptose 1-phosphate => ADP-D-glycero-beta-D-manno-heptose. ATP + D-glycero-beta-D-manno-Heptose 1-phosphate <=> Diphosphate + ADP-D-glycero-beta-D-manno-heptose (R05644, EC 2.7.7.70). Catalysed by D-glycero-beta-D-manno-heptose 1-phosphate adenylyltransferase: rfaE2 (C1N53_17975).
5) ADP-D-glycero-beta-D-manno-heptose <=> ADP-L-glycero-beta-D-manno-heptose (R05176, EC 5.1.3.20). Catalysed by ADP-L-glycero-D-manno-heptose 6-epimerase: rfaD (C1N53_00720).

Reaction sequence 2 (genes listed for only part of it)
1) D-Ribulose 5-phosphate => D-Arabinose 5-phosphate. Reaction R01530.
2) D-Arabinose 5-phosphate => 3-Deoxy-D-manno-octulosonate 8-phosphate. 3-Deoxy-D-manno-octulosonate 8-phosphate + Orthophosphate <=> Phosphoenolpyruvate + D-Arabinose 5-phosphate + H2O (R03254, EC 2.5.1.55). Catalysed by 2-dehydro-3-deoxyphosphooctonate aldolase (KDO 8-P synthase): kdsA (C1N53_02880).
3) 3-Deoxy-D-manno-octulosonate 8-phosphate => 3-Deoxy-D-manno-octulosonate. Reaction R03350.
4) 3-Deoxy-D-manno-octulosonate => CMP-3-deoxy-D-manno-octulosonate. CTP + 3-Deoxy-D-manno-octulosonate <=> Diphosphate + CMP-3-deoxy-D-manno-octulosonate (R03351, EC 2.7.7.38). Catalysed by 3-deoxy-manno-octulosonate cytidylyltransferase (CMP-KDO synthetase): kdsB (C1N53_05130).

Reaction sequence 3 (genes listed for only part of it)
1) D-Fructose 6-phosphate => D-Glucosamine 6-phosphate. L-Glutamine + D-Fructose 6-phosphate <=> L-Glutamate + D-Glucosamine 6-phosphate (R00768, EC 2.6.1.16). Catalysed by glutamine---fructose-6-phosphate transaminase (isomerizing): glmS (C1N53_17945).
2) D-Glucosamine 6-phosphate => alpha-D-Glucosamine 1-phosphate. Reaction R02060.
3) alpha-D-Glucosamine 1-phosphate => N-Acetyl-alpha-D-glucosamine 1-phosphate. Reaction R05332.
4) N-Acetyl-alpha-D-glucosamine 1-phosphate => UDP-N-acetyl-alpha-D-glucosamine. Reaction R00416.
5) UDP-N-acetyl-alpha-D-glucosamine => UDP-N-acetyl-3-(1-carboxyvinyl)-D-glucosamine. Phosphoenolpyruvate + UDP-N-acetyl-alpha-D-glucosamine <=> UDP-N-acetyl-3-(1-carboxyvinyl)-D-glucosamine + Orthophosphate (R00660, EC 2.5.1.7). Catalysed by UDP-N-acetylglucosamine 1-carboxyvinyltransferase: murA (C1N53_10045).
6) UDP-N-acetyl-3-(1-carboxyvinyl)-D-glucosamine => UDP-N-acetylmuramate. UDP-N-acetylmuramate + NAD+ <=> UDP-N-acetyl-3-(1-carboxyvinyl)-D-glucosamine + NADH + H+ (R03191, EC 1.3.1.98). Catalysed by UDP-N-acetylmuramate dehydrogenase: C1N53_10060. Alternatively: UDP-N-acetylmuramate + NADP+ <=> UDP-N-acetyl-3-(1-carboxyvinyl)-D-glucosamine + NADPH + H+ (R03192, EC 1.3.1.98). Catalysed by UDP-N-acetylmuramate dehydrogenase: C1N53_10060.

Reaction sequence 4 (genes listed for only part of it)
1) D-Fructose 6-phosphate <=> D-Mannose 6-phosphate. D-Mannose 6-phosphate <=> D-Fructose 6-phosphate (R00772, EC 5.3.1.8). Catalysed by mannose-6-phosphate isomerase: C1N53_13180.
2) D-Mannose 6-phosphate <=> D-Mannose 1-phosphate (R01818, EC 5.4.2.8). Catalysed by phosphomannomutase: glmM (C1N53_19395).
3) D-Mannose 1-phosphate => GDP-mannose. Reaction R00885.
4) GDP-mannose => GDP-4-dehydro-6-deoxy-D-mannose. GDP-mannose <=> GDP-4-dehydro-6-deoxy-D-mannose + H2O (R00888, EC 4.2.1.47). Catalysed by GDPmannose 4,6-dehydratase: gmd (C1N53_07420).
5) GDP-4-dehydro-6-deoxy-D-mannose => GDP-4-amino-4,6-dideoxy-alpha-D-mannose. Reaction R10460.

Further reactions
- UDP-N-acetyl-alpha-D-glucosamine => UDP-2-acetamido-2,6-dideoxy-beta-L-arabino-hexos-4-ulose. UDP-N-acetyl-alpha-D-glucosamine <=> UDP-2-acetamido-2,6-dideoxy-beta-L-arabino-hexos-4-ulose + H2O (R09697, EC 4.2.1.115). Catalysed by UDP-N-acetylglucosamine 4,6-dehydratase: pseB (C1N53_12000).
- D-Glucose 1-phosphate => CDP-glucose. CTP + D-Glucose 1-phosphate <=> Diphosphate + CDP-glucose (R00956, EC 2.7.7.33). Catalysed by glucose-1-phosphate cytidylyltransferase: rfbF (C1N53_11075).
- dTDP-4-oxo-6-deoxy-D-glucose <=> dTDP-4-dehydro-beta-L-rhamnose (R06514, EC 5.1.3.13). Catalysed by dTDP-4-dehydrorhamnose 3,5-epimerase: rfbC (C1N53_00470), rfbC (C1N53_11065), rfbC (C1N53_16280).
- alpha-D-Glucose => alpha-D-Glucose 6-phosphate. ATP + alpha-D-Glucose <=> ADP + alpha-D-Glucose 6-phosphate (R01786, EC 2.7.1.2). Catalysed by glucokinase: C1N53_04110, C1N53_07885.
- UDP-glucose <=> UDP-alpha-D-galactose (R00291, EC 5.1.3.2). Catalysed by UDP-glucose 4-epimerase: galE (C1N53_18240).
- alpha-D-Glucose 6-phosphate <=> D-Fructose 6-phosphate (R13199, EC 5.3.1.9). Catalysed by glucose-6-phosphate isomerase: C1N53_04530.

The pathway described above: Biosynthesis of nucleotide sugars - Pontibacter sp. SGAir0037
KEGG pathway pont01250
Class: Pathway map

Modules complete in this genome
- CMP-KDO biosynthesis, ribulose-5P => CMP-KDO (M00063)
- ADP-LDmanHep biosynthesis, sedoheptulose-7P => ADP-LDmanHep (M00064)
- UDP-Glc biosynthesis, Glc => UDP-Glc (M00549)
- dTDP-L-Rha biosynthesis, Glc-1P => dTDP-L-Rha (M00793)
